One subsystem of SRR9220190.asm1 (Gibbons-Lab/2021_microbiome_course_data), a genome-scale metabolic model of an organism or community that the file does not name: 55 reactions and 54 genes.
The model file names no subsystems; reactions are grouped by the subsystem or pathway that their identifiers have in BiGG, VMH, KEGG or MetaCyc, so a group may be only a fragment of its pathway.

1. Assumed Passive Diffusion into Extracellular Space
   (R)-Propane-1,2-diol [cytosol] <=> (R)-Propane-1,2-diol [extracellular space]

2. L arabinitol transport via passive diffusion
   L Arabinitol [extracellular space] <=> L Arabinitol [cytosol]

3. 4 aminobutyrate reversible transport in via proton symport
   4-Aminobutanoate [extracellular space] + H+ [extracellular space] => 4-Aminobutanoate [cytosol] + H+ [cytosol]
   Genes: k141_52_46

4. Acetaldehyde reversible transport
   Acetaldehyde [extracellular space] <=> Acetaldehyde [cytosol]
   Genes: none (spontaneous)

5. N-acetyl-D-mannosamine transport via PTS
   N-Acetyl-D-mannosamine [extracellular space] + Phosphoenolpyruvate [cytosol] => N-Acetyl-D-mannosamine 6-phosphate [cytosol] + Pyruvate [cytosol]
   Genes: k141_52_5 or (k141_511_53 and k141_511_54)

6. N-acetylneuraminate proton symport
   N-Acetylneuraminate [extracellular space] + H+ [extracellular space] => N-Acetylneuraminate [cytosol] + H+ [cytosol]
   Genes: k141_693_9

7. L alanine reversible transport via proton symport
   L-Alanine [extracellular space] + H+ [extracellular space] => L-Alanine [cytosol] + H+ [cytosol]
   Genes: k141_351_19

8. Alanine-Sodium symporter
   L-Alanine [extracellular space] + Sodium [extracellular space] => L-Alanine [cytosol] + Sodium [cytosol]
   Genes: k141_351_19 or k141_852_8

9. L arganine reversible transport via proton symport
   L-Arginine [extracellular space] + H+ [extracellular space] => L-Arginine [cytosol] + H+ [cytosol]
   Genes: k141_852_8

10. ARGtiDF
   L-Arginine [extracellular space] <=> L-Arginine [cytosol]
   Genes: k141_852_8

11. Benzoate transport (diffusion)
   Benzoate [extracellular space] <=> Benzoate [cytosol]
   Genes: none (spontaneous)

12. CAATPS
   ATP [cytosol] + 2 Calcium [cytosol] + H2O [cytosol] => ADP [cytosol] + 2 Calcium [extracellular space] + H+ [extracellular space] + Phosphate [cytosol]
   Genes: k141_183_28

13. Citrate reversible transport via symport
   Citrate [extracellular space] + H+ [extracellular space] => Citrate [cytosol] + H+ [cytosol]
   Genes: k141_279_36 or k141_369_68

14. Citrate transport via sodium symport
   Citrate [extracellular space] + Sodium [extracellular space] => Citrate [cytosol] + Sodium [cytosol]
   Genes: k141_369_68

15. CO2 transporter via diffusion
   CO2 [extracellular space] <=> CO2 [cytosol]
   Genes: k141_678_7 (can also be spontaneous)

16. L cysteine reversible transport via proton symport
   L-Cysteine [extracellular space] + H+ [extracellular space] => L-Cysteine [cytosol] + H+ [cytosol]
   Genes: k141_565_35

17. Cytidine transport in via sodium symport
   Cytidine [extracellular space] + Sodium [extracellular space] => Cytidine [cytosol] + Sodium [cytosol]
   Genes: k141_469_32

18. Deoxyadenosine transport in via proton symport
   Deoxyadenosine [extracellular space] + H+ [extracellular space] => Deoxyadenosine [cytosol] + H+ [cytosol]
   Genes: k141_469_32

19. Deoxycytidine transport in via proton symport
   Deoxycytidine [extracellular space] + H+ [extracellular space] => Deoxycytidine [cytosol] + H+ [cytosol]
   Genes: k141_469_32

20. Deoxyguanosine transport in via proton symport
   Deoxyguanosine [extracellular space] + H+ [extracellular space] => Deoxyguanosine [cytosol] + H+ [cytosol]
   Genes: k141_469_32

21. Deoxyinosine transport in via proton symport
   Deoxyinosine [extracellular space] + H+ [extracellular space] => Deoxyinosine [cytosol] + H+ [cytosol]
   Genes: k141_469_32

22. Deoxyribose transport via ABC system
   ATP [cytosol] + Deoxyribose [extracellular space] + H2O [cytosol] => ADP [cytosol] + Deoxyribose [cytosol] + H+ [cytosol] + Phosphate [cytosol]
   Genes: k141_852_32 or (k141_49_19 and k141_693_10 and k141_852_32)

23. Deoxyuridine transport in via proton symport
   Deoxyuridine [extracellular space] + H+ [extracellular space] => Deoxyuridine [cytosol] + H+ [cytosol]
   Genes: k141_469_32

24. Ethanolamine transport via diffusion  extracellular
   Ethanolamine [extracellular space] <=> Ethanolamine [cytosol]

25. Iron  II  transport
   Fe2+ [extracellular space] => Fe2+ [cytosol]
   Genes: k141_678_16 or k141_678_17 or k141_678_22 or k141_733_1 or k141_73_22 or k141_7_18

26. Formate transport via diffusion
   Formate [cytosol] => Formate [extracellular space]
   Genes: k141_814_70

27. Fructose transport via PEP:Pyr PTS (f6p generating)
   D-Fructose [extracellular space] + Phosphoenolpyruvate [cytosol] => D-Fructose 6-phosphate [cytosol] + Pyruvate [cytosol]
   Genes: k141_485_15 or (k141_485_15 and k141_7_34) or (k141_60_4 and k141_60_5) or (k141_71_59 and k141_71_60) or (k141_464_8 and k141_492_10 and k141_492_9) or (k141_492_10 and k141_492_8 and k141_492_9) or (k141_492_9 and k141_7_32 and k141_7_34) or (k141_464_7 and k141_464_8 and k141_492_10 and k141_492_9)

28. Glyceraldehyde facilitated diffusion
   D-Glyceraldehyde [extracellular space] <=> D-Glyceraldehyde [cytosol]
   Genes: k141_182_29 or k141_678_7

29. Glycerol transport via channel
   Glycerol [cytosol] <=> Glycerol [extracellular space]
   Genes: k141_182_29 or k141_678_7 or k141_814_61

30. Glycine reversible transport via proton symport
   Glycine [extracellular space] + H+ [extracellular space] => Glycine [cytosol] + H+ [cytosol]
   Genes: k141_20_16 or k141_351_19

31. Guanine reversible transport via proton symport
   Guanine [extracellular space] + H+ [extracellular space] => Guanine [cytosol] + H+ [cytosol]
   Genes: k141_51_6 or k141_671_11

32. H2O transport via diffusion
   H2O [extracellular space] <=> H2O [cytosol]
   Genes: k141_182_29 or k141_678_7 (can also be spontaneous)

33. Hypoxanthine reversible transport via proton symport
   H+ [extracellular space] + Hypoxanthine [extracellular space] => H+ [cytosol] + Hypoxanthine [cytosol]
   Genes: k141_51_6 or k141_671_11

34. Potassium reversible transport  via proton symport
   H+ [extracellular space] + Potassium [extracellular space] => H+ [cytosol] + Potassium [cytosol]
   Genes: k141_369_33 or (k141_122_6 and k141_369_33) or (k141_122_6 and k141_852_48)

35. LYStiDF
   L-Lysine [extracellular space] <=> L-Lysine [cytosol]
   Genes: k141_852_8

36. Maltotetraose transport via ABC system, EC 3.6.3
   ATP [cytosol] + H2O [cytosol] + Maltotetraose [extracellular space] => ADP [cytosol] + H+ [cytosol] + Maltotetraose [cytosol] + Phosphate [cytosol]
   Genes: k141_144_20

37. Maltose transport in via proton symport
   H+ [extracellular space] + Maltose [extracellular space] => H+ [cytosol] + Maltose [cytosol]
   Genes: k141_693_9

38. D mannose transport in via proton symport
   H+ [extracellular space] + D-Mannose [extracellular space] => H+ [cytosol] + D-Mannose [cytosol]
   Genes: k141_693_9

39. Sodium proton antiporter  HNA is 11
   H+ [extracellular space] + Sodium [cytosol] => H+ [cytosol] + Sodium [extracellular space]
   Genes: k141_144_66 or k141_469_60 or k141_52_45

40. Ammonia reversible transport
   Ammonium [extracellular space] <=> Ammonium [cytosol]
   Genes: k141_182_29

41. NO transport (diffusion)
   Nitric oxide [extracellular space] <=> Nitric oxide [cytosol]

42. Octadecenoate  n C181  transport in via uniport
   Octadecenoate (n-C18:1) [extracellular space] <=> Octadecenoate (n-C18:1) [cytosol]

43. Phenylacetaldehyde transport  extracellular
   Phenylacetaldehyde [cytosol] <=> Phenylacetaldehyde [extracellular space]

44. Heme transport
   Protoheme [extracellular space] <=> Protoheme [cytosol]
   Genes: k141_469_62

45. L proline reversible transport via proton symport
   H+ [extracellular space] + L-Proline [extracellular space] => H+ [cytosol] + L-Proline [cytosol]
   Genes: k141_351_19

46. Spermidine transport in via proton antiport
   H+ [extracellular space] + Spermidine [cytosol] => H+ [cytosol] + Spermidine [extracellular space]
   Genes: k141_859_16

47. Succinate transport via proton symport
   H+ [extracellular space] + Succinate [extracellular space] => H+ [cytosol] + Succinate [cytosol]
   Genes: k141_565_35

48. Sucrose transport in via proton symport
   H+ [extracellular space] + Sucrose [extracellular space] => H+ [cytosol] + Sucrose [cytosol]
   Genes: k141_693_9

49. Thymidine transport in via sodium symport
   Sodium [extracellular space] + Thymidine [extracellular space] => Sodium [cytosol] + Thymidine [cytosol]
   Genes: k141_469_32

50. Uracil transport via facilated diffusion
   Uracil [extracellular space] <=> Uracil [cytosol]
   Genes: k141_73_12

51. Urea transport via facilitate diffusion
   Urea [extracellular space] <=> Urea [cytosol]
   Genes: k141_182_29 or k141_678_7

52. Uridine transport in via proton symport
   H+ [extracellular space] + Uridine [extracellular space] => H+ [cytosol] + Uridine [cytosol]
   Genes: k141_469_32

53. D xylose reversible transport
   D-Xylose [extracellular space] <=> D-Xylose [cytosol]
   Genes: k141_717_16 and k141_717_17 and k141_717_18 and k141_7_34

54. Ornithine transport via diffusion
   Ornithine [extracellular space] <=> Ornithine [cytosol]
   Genes: k141_852_8

55. Putrescine/ornithine antiporter
   Ornithine [cytosol] + Putrescine [extracellular space] <=> Ornithine [extracellular space] + Putrescine [cytosol]
   Genes: k141_73_32

Subsystem: Transport, extracellular